Model Exported from COBRA Toolbox (emilpaulitz/PCM): cytokinin biosynthesis
Organism: Arabidopsis thaliana
4 reactions.

reaction | equation | compartment | EC | gene rule | PMID
R04038: 2-isopentenyl-diphosphate:AMP delta2-isopentenyltransferase | Adenosine 5-monophosphate + 2 H+, proton + Dimethylallyl_diphosphate → Diphosphate, Pyrophosphate + N6-Prenyladenosine 5'-phosphate | chloroplast | 2.5.1.27 | - | -
R08055: isopentenyladenosine-5'-monophosphate,NADPH---hemoprotein reductase:oxygen oxidoreductase (trans-zeatin-riboside-monophosphate-forming) | O2, oxygen + H+, proton + [Reduced NADPH---hemoprotein reductase] + N6-Prenyladenosine 5'-phosphate ⇌ H2O, water + [Oxidized NADPH---hemoprotein reductase] + trans-Zeatin riboside monophosphate | chloroplast | 1.14.13.- | - | -
R08070: trans-Zeatin riboside monophosphate dephosphorylation | H2O, water + trans-Zeatin riboside monophosphate ⇌ Orthophosphate + 2 H+, proton + trans-Zeatin riboside | chloroplast | - | - | -
Tr_tZrib: trans-zeatin riboside transporter, precursor for zeatin/cytokininin production | trans-Zeatin riboside [chloroplast] → trans-Zeatin riboside [cytosol] | several | - | - | -